One subsystem of GCA_023347275.1 (dienerlab/2026_strain_course), a genome-scale metabolic model of an organism or community that the file does not name: 109 reactions and 7 genes.

- ATP + CoA + Butyrate → PPi + H+ + AMP + Butyryl-CoA in the cytosol. Butanoate:CoA ligase (AMP-forming) (EC 6.2.1.2, 6.2.1.3), encoded by CP094468_1_2030.
- ATP + CoA + Palmitate → PPi + H+ + AMP + Palmitoyl-CoA in the cytosol. Palmitate:CoA ligase (AMP-forming) (EC 6.2.1.2, 6.2.1.3), encoded by CP094468_1_2030.
- ATP + CoA + fa1 → PPi + AMP + fa1coa in the cytosol. FACOAL140(ISO) (EC 6.2.1.2, 6.2.1.3), encoded by CP094468_1_2030.
- ATP + CoA + fa4 → PPi + AMP + fa4coa in the cytosol. FACOAL150(anteiso) (EC 6.2.1.2, 6.2.1.3), encoded by CP094468_1_2030.
- ATP + CoA + fa3 → PPi + AMP + fa3coa in the cytosol. FACOAL150(ISO) (EC 6.2.1.2, 6.2.1.3), encoded by CP094468_1_2030.
- ATP + CoA + fa6 → PPi + AMP + fa6coa in the cytosol. FACOAL160(ISO) (EC 6.2.1.2, 6.2.1.3), encoded by CP094468_1_2030.
- ATP + CoA + fa12 → PPi + AMP + fa12coa in the cytosol. FACOAL170(anteiso) (EC 6.2.1.2, 6.2.1.3), encoded by CP094468_1_2030.
- ATP + CoA + fa11 → PPi + AMP + fa11coa in the cytosol. FACOAL170(ISO) (EC 6.2.1.2, 6.2.1.3), encoded by CP094468_1_2030.
- H+ + NADH + (2E)-Dodecenoyl-[acp] → NAD + Dodecanoyl-ACP in the cytosol. Dodecanoyl-[acyl-carrier protein]:malonyl-CoA C-acyltransferase(decarboxylating, oxoacyl- and enoyl-reducing) (EC 1.3.1.9), encoded by CP094468_1_1839.
- H+ + Dodecanoyl-ACP + Malonyl-acyl-carrierprotein- → CO2 + 3-oxotetradecanoyl-acp + ACP in the cytosol. dodecanoyl-[acyl-carrier-protein]:malonyl-[acyl-carrier-protein] C-acyltransferase (decarboxylating) (EC 2.3.1.179, 2.3.1.41), encoded by CP094468_1_1835 or CP094468_1_1840.
- NADP + HMA ⇌ H+ + NADPH + 3-oxotetradecanoyl-acp in the cytosol. (3R)-3-Hydroxytetradecanoyl-[acyl-carrier-protein]:NADP+ oxidoreductase (EC 1.1.1.100), no gene assigned.
- H2O + Dodecanoyl-ACP → H+ + ACP + ddca in the cytosol. Dodecanoyl-[acyl-carrier-protein] hydrolase (EC 3.1.2.21), encoded by CP094468_1_1079 or CP094468_1_188 or CP094468_1_97.
- ATP + CoA + ddca → PPi + H+ + AMP + Lauroyl-CoA in the cytosol. acyl-coenzyme A ligase (EC 6.2.1.2, 6.2.1.3), encoded by CP094468_1_2030.
- (R)-3-Hydroxybutanoyl-[acyl-carrier protein] → H2O + But-2-enoyl-[acyl-carrier protein] in the cytosol. (3R)-3-Hydroxybutanoyl-[acyl-carrier-protein] hydro-lyase (EC 4.2.1.59), no gene assigned.
- H+ + NADH + But-2-enoyl-[acyl-carrier protein] → NAD + Butyryl-ACP in the cytosol. Butyryl-[acyl-carrier protein]:malonyl-CoA C-acyltransferase(decarboxylating, oxoacyl- and enoyl-reducing) (EC 1.3.1.9), encoded by CP094468_1_1839.
- H+ + Butyryl-ACP + Malonyl-acyl-carrierprotein- → CO2 + 3-Oxohexanoyl-[acp] + ACP in the cytosol. butyryl-[acyl-carrier protein]:malonyl-[acyl-carrier-protein] C-acyltransferase (decarboxylating) (EC 2.3.1.179, 2.3.1.41), encoded by CP094468_1_1835 or CP094468_1_1840.
- NADP + D-3-Hydroxyhexanoyl-[acp] ⇌ H+ + NADPH + 3-Oxohexanoyl-[acp] in the cytosol. (3R)-3-Hydroxyhexanoyl-[acyl-carrier-protein]:NADP+ oxidoreductase (EC 1.1.1.100), no gene assigned.
- (R)-3-Hydroxyacyl-[acyl-carrier protein] ⇌ H2O + But-2-enoyl-[acyl-carrier protein] in the cytosol. 3-hydroxyacyl-[acyl-carrier-protein] dehydratase (n-C4:0) (EC 4.2.1.59), no gene assigned.
- D-3-Hydroxyhexanoyl-[acp] ⇌ H2O + (2E)-Hexenoyl-[acp] in the cytosol. (3R)-3-Hydroxybutanoyl-[acyl-carrier-protein] hydro-lyase (EC 4.2.1.59), no gene assigned.
- H+ + NADH + (2E)-Hexenoyl-[acp] → NAD + Hexanoyl-ACP in the cytosol. Hexanoyl-[acyl-carrier protein]:malonyl-CoA C-acyltransferase(decarboxylating, oxoacyl- and enoyl-reducing) (EC 1.3.1.9), encoded by CP094468_1_1839.
- H+ + Hexanoyl-ACP + Malonyl-acyl-carrierprotein- → CO2 + 3-oxooctanoyl-acp + ACP in the cytosol. hexanoyl-[acyl-carrier protein]:malonyl-[acyl-carrier-protein] C-acyltransferase (decarboxylating) (EC 2.3.1.179, 2.3.1.41), encoded by CP094468_1_1835 or CP094468_1_1840.
- NADP + (R)-3-Hydroxyoctanoyl-[acyl-carrier protein] ⇌ H+ + NADPH + 3-oxooctanoyl-acp in the cytosol. (3R)-3-Hydroxyoctanoyl-[acyl-carrier-protein]:NADP+ oxidoreductase (EC 1.1.1.100), no gene assigned.
- R-3-hydroxypalmitoyl-acyl-carrierprotein- ⇌ H2O + (2E)-Hexadecenoyl-[acp] in the cytosol. (3R)-3-Hydroxypalmitoyl-[acyl-carrier-protein] hydro-lyase (EC 4.2.1.59), no gene assigned.
- H+ + NADH + (2E)-Hexadecenoyl-[acp] → NAD + hexadecanoyl-acp in the cytosol. Hexadecanoyl-[acyl-carrier protein]:malonyl-CoA C-acyltransferase(decarboxylating, oxoacyl- and enoyl-reducing) (EC 1.3.1.9), encoded by CP094468_1_1839.
- H+ + NADH + (2E)-Hexadecenoyl-[acp] → NAD + Palmitoyl-ACP in the cytosol. trans hexadecenoyl-[acp] reductase (EC 1.3.1.9), encoded by CP094468_1_1839.
- H+ + Malonyl-acyl-carrierprotein- + Palmitoyl-ACP → CO2 + ACP + 3-Oxooctadecanoyl-[acyl-carrier protein] in the cytosol. 3-oxoacyl-[acyl-carrier-protein] synthase (n-C18:0) (EC 2.3.1.179, 2.3.1.41), encoded by CP094468_1_1835.
- H+ + NADPH + 3-Oxooctadecanoyl-[acyl-carrier protein] ⇌ NADP + R-3-Hydroxyoctadecanoyl-acyl-carrierprotein- in the cytosol. 3-oxoacyl-[acyl-carrier-protein] reductase (n-C18:0) (EC 1.1.1.100), no gene assigned.
- R-3-Hydroxyoctadecanoyl-acyl-carrierprotein- → H2O + trans-octadec-2-enoyl-[acyl-carrier protein] in the cytosol. 3-hydroxyacyl-[acyl-carrier-protein] dehydratase (n-C18:0) (EC 4.2.1.59), no gene assigned.
- (R)-3-Hydroxyoctanoyl-[acyl-carrier protein] → H2O + (2E)-Octenoyl-[acp] in the cytosol. (3R)-3-Hydroxybutanoyl-[acyl-carrier-protein] hydro-lyase (EC 4.2.1.59), no gene assigned.
- H+ + NADH + (2E)-Octenoyl-[acp] → NAD + Octanoyl-ACP in the cytosol. Octanoyl-[acyl-carrier protein]:malonyl-CoA C-acyltransferase(decarboxylating, oxoacyl- and enoyl-reducing) (EC 1.3.1.9), encoded by CP094468_1_1839.
- H+ + Octanoyl-ACP + Malonyl-acyl-carrierprotein- → CO2 + 3-oxodecanoyl-acp + ACP in the cytosol. Octanoyl-[acyl-carrier protein]:malonyl-[acyl-carrier-protein] C-acyltransferase (decarboxylating) (EC 2.3.1.179, 2.3.1.41), encoded by CP094468_1_1835 or CP094468_1_1840.
- H+ + NADPH + 3-oxodecanoyl-acp → NADP + (R)-3-Hydroxydecanoyl-[acyl-carrier protein] in the cytosol. (3R)-3-Hydroxydecanoyl-[acyl-carrier-protein]:NADP+ oxidoreductase (EC 1.1.1.100), no gene assigned.
- (R)-3-Hydroxydecanoyl-[acyl-carrier protein] ⇌ H2O + (2E)-Decenoyl-[acp] in the cytosol. (3R)-3-Hydroxybutanoyl-[acyl-carrier-protein] hydro-lyase (EC 4.2.1.59), no gene assigned.
- H+ + NADH + (2E)-Decenoyl-[acp] → NAD + Decanoyl-ACP in the cytosol. Decanoyl-[acyl-carrier protein]:malonyl-CoA C-acyltransferase(decarboxylating, oxoacyl- and enoyl-reducing) (EC 1.3.1.9), encoded by CP094468_1_1839.
- H+ + Decanoyl-ACP + Malonyl-acyl-carrierprotein- → CO2 + 3-oxododecanoyl-acp + ACP in the cytosol. Decanoyl-[acyl-carrier protein]:malonyl-[acyl-carrier-protein] C-acyltransferase (decarboxylating) (EC 2.3.1.179, 2.3.1.41), encoded by CP094468_1_1835 or CP094468_1_1840.
- NADP + D-3-Hydroxydodecanoyl-[acp] ⇌ H+ + NADPH + 3-oxododecanoyl-acp in the cytosol. (3R)-3-Hydroxydodecanoyl-[acyl-carrier-protein]:NADP+ oxidoreductase (EC 1.1.1.100), no gene assigned.
- HMA ⇌ H2O + (2E)-Tetradecenoyl-[acp] in the cytosol. (3R)-3-Hydroxypalmitoyl-[acyl-carrier-protein] hydro-lyase (EC 4.2.1.59), no gene assigned.
- H+ + NADH + (2E)-Tetradecenoyl-[acp] → NAD + Myristoyl-ACP in the cytosol. Tetradecanoyl-[acyl-carrier protein]:malonyl-CoA C-acyltransferase(decarboxylating, oxoacyl- and enoyl-reducing) (EC 1.3.1.9), encoded by CP094468_1_1839.
- H+ + Myristoyl-ACP + Malonyl-acyl-carrierprotein- → CO2 + 3-oxohexadecanoyl-acp + ACP in the cytosol. Tetradecanoyl-[acyl-carrier protein]:malonyl-[acyl-carrier-protein] C-acyltransferase (decarboxylating) (EC 2.3.1.179, 2.3.1.41), encoded by CP094468_1_1835 or CP094468_1_1840.
- NADP + R-3-hydroxypalmitoyl-acyl-carrierprotein- ⇌ H+ + NADPH + 3-oxohexadecanoyl-acp in the cytosol. (3R)-3-Hydroxypalmitoyl-[acyl-carrier-protein]:NADP+ oxidoreductase (EC 1.1.1.100), no gene assigned.
- NADP + (R)-3-Hydroxybutanoyl-[acyl-carrier protein] ⇌ H+ + NADPH + Acetoacetyl-ACP in the cytosol. (3R)-3-Hydroxybutanoyl-[acyl-carrier protein]:NADP+ oxidoreductase (EC 1.1.1.100), no gene assigned.
- H+ + Malonyl-acyl-carrierprotein- + Acetyl-ACP → CO2 + Acetoacetyl-ACP + ACP in the cytosol. Acyl-[acyl-carrier-protein]:malonyl-[acyl-carrier-protein] C-acyltransferase (decarboxylating) (EC 2.3.1.179, 2.3.1.41), encoded by CP094468_1_1835 or CP094468_1_1840.
- H+ + NADPH + 4-methyl-3-oxo-hexanoyl-ACP ⇌ NADP + 4-methyl-3-hydroxy-hexanoyl-ACP in the cytosol. 4-methyl-3-oxo-hexanoyl-ACP:NADP+ oxidoreductase (EC 1.1.1.100), no gene assigned.
- H+ + NADPH + 6-methyl-3-oxo-octanoyl-ACP ⇌ NADP + 6-methyl-3-hydroxy-octanoyl-ACP in the cytosol. 6-methyl-3-oxo-octanoyl-ACP:NADP+ oxidoreductase (EC 1.1.1.100), no gene assigned.
- H+ + NADPH + 8-methyl-3-oxo-decanoyl-ACP ⇌ NADP + 8-methyl-3-hydroxy-decanoyl-ACP in the cytosol. 8-methyl-3-oxo-decanoyl-ACP:NADP+ oxidoreductase (EC 1.1.1.100), no gene assigned.
- H+ + NADPH + 10-methyl-3-oxo-dodecanoyl-ACP ⇌ NADP + 10-methyl-3-hydroxy-dodecanoyl-ACP in the cytosol. 10-methyl-3-oxo-dodecanoyl-ACP:NADP+ oxidoreductase (EC 1.1.1.100), no gene assigned.
- H+ + NADPH + 12-methyl-3-oxo-tetra-decanoyl-ACP ⇌ NADP + 12-methyl-3-hydroxy-tetra-decanoyl-ACP in the cytosol. 12-methyl-3-oxo-tetra-decanoyl-ACP:NADP+ oxidoreductase (EC 1.1.1.100), no gene assigned.
- H+ + NADPH + 14-methyl-3-oxo-hexa-decanoyl-ACP ⇌ NADP + 14-methyl-3-hydroxy-hexa-decanoyl-ACP in the cytosol. 14-methyl-3-oxo-hexa-decanoyl-ACP:NADP+ oxidoreductase (EC 1.1.1.100), no gene assigned.
- H+ + NADPH + 5-methyl-3-oxo-hexanoyl-ACP ⇌ NADP + 5-methyl-3-hydroxy-hexanoyl-ACP in the cytosol. 5-methyl-3-oxo-hexanoyl-ACP:NADP+ oxidoreductase (EC 1.1.1.100), no gene assigned.
- H+ + NADPH + 7-methyl-3-oxo-octanoyl-ACP ⇌ NADP + 7-methyl-3-hydroxy-octanoyl-ACP in the cytosol. 7-methyl-3-oxo-octanoyl-ACP:NADP+ oxidoreductase (EC 1.1.1.100), no gene assigned.
- H+ + NADPH + 9-methyl-3-oxo-decanoyl-ACP ⇌ NADP + 9-methyl-3-hydroxy-decanoyl-ACP in the cytosol. 9-methyl-3-oxo-decanoyl-ACP:NADP+ oxidoreductase (EC 1.1.1.100), no gene assigned.
- H+ + NADPH + 11-methyl-3-oxo-dodecanoyl-ACP ⇌ NADP + 11-methyl-3-hydroxy-dodecanoyl-ACP in the cytosol. 11-methyl-3-oxo-dodecanoyl-ACP:NADP+ oxidoreductase (EC 1.1.1.100), no gene assigned.
- H+ + NADPH + 13-methyl-3-oxo-tetra-decanoyl-ACP ⇌ NADP + 13-methyl-3-hydroxy-tetra-decanoyl-ACP in the cytosol. 13-methyl-3-oxo-tetra-decanoyl-ACP:NADP+ oxidoreductase (EC 1.1.1.100), no gene assigned.
- H+ + NADPH + 15-methyl-3-oxo-hexa-decanoyl-ACP ⇌ NADP + 15-methyl-3-hydroxy-hexa-decanoyl-ACP in the cytosol. 15-methyl-3-oxo-hexa-decanoyl-ACP:NADP+ oxidoreductase (EC 1.1.1.100), no gene assigned.
- H+ + NADPH + 4-methyl-3-oxo-pentanoyl-ACP ⇌ NADP + 4-methyl-3-hydroxy-pentanoyl-ACP in the cytosol. 4-methyl-3-oxo-pentanoyl-ACP:NADP+ oxidoreductase (EC 1.1.1.100), no gene assigned.
- H+ + NADPH + 6-methyl-3-oxo-heptanoyl-ACP ⇌ NADP + 6-methyl-3-hydroxy-heptanoyl-ACP in the cytosol. 6-methyl-3-oxo-heptanoyl-ACP:NADP+ oxidoreductase (EC 1.1.1.100), no gene assigned.
- H+ + NADPH + 8-methyl-3-oxo-nonanoyl-ACP ⇌ NADP + 8-methyl-3-hydroxy-nonanoyl-ACP in the cytosol. 8-methyl-3-oxo-nonanoyl-ACP:NADP+ oxidoreductase (EC 1.1.1.100), no gene assigned.
- H+ + NADPH + 10-methyl-3-oxo-undecanoyl-ACP ⇌ NADP + 10-methyl-3-hydroxy-undecanoyl-ACP in the cytosol. 10-methyl-3-oxo-undecanoyl-ACP:NADP+ oxidoreductase (EC 1.1.1.100), no gene assigned.
- H+ + NADPH + 12-methyl-3-oxo-tridecanoyl-ACP ⇌ NADP + 12-methyl-3-hydroxy-tridecanoyl-ACP in the cytosol. 12-methyl-3-oxo-tridecanoyl-ACP:NADP+ oxidoreductase (EC 1.1.1.100), no gene assigned.
- H+ + NADPH + 14-methyl-3-oxo-pentadecanoyl-ACP ⇌ NADP + 14-methyl-3-hydroxy-pentadecanoyl-ACP in the cytosol. 14-methyl-3-oxo-pentadecanoyl-ACP:NADP+ oxidoreductase (EC 1.1.1.100), no gene assigned.
- H+ + NADPH + 3-Oxooctodecanoyl-ACP ⇌ NADP + 3-Hydroxyoctodecanoyl-ACP in the cytosol. 3-Hydroxyoctodecanoyl-ACP:NADP+ oxidoreductase (EC 1.1.1.100), no gene assigned.
- ATP + CoA + Myristic acid → PPi + H+ + AMP + Myristoyl-CoA in the cytosol. acyl-coenzyme A ligase (EC 6.2.1.2, 6.2.1.3), encoded by CP094468_1_2030.
- H+ + NADH + trans-2,3-Dehydroacyl-[acyl-carrier protein] → NAD + Acyl-[acyl-carrier protein] in the cytosol. acyl-[acyl-carrier-protein]:NAD+ oxidoreductase (EC 1.3.1.9), encoded by CP094468_1_1839.
- R-3-hydroxypalmitoyl-acyl-carrierprotein- ⇌ H2O + 2-Hexadecenoyl-[acyl-carrier protein] in the cytosol. (3R)-3-Hydroxypalmitoyl-[acyl-carrier protein] hydro-lyase (EC 4.2.1.59), no gene assigned.
- H+ + NADH + (2E)-Octadecenoyl-[acp] → NAD + Stearoyl-[acyl-carrier protein] in the cytosol. rxn07579 (EC 1.3.1.9), encoded by CP094468_1_1839.
- H+ + Malonyl-acyl-carrierprotein- + cis-dec-3-enoyl-[acyl-carrier protein] → CO2 + ACP + 3-oxo-cis-dodec-5-enoyl-[acyl-carrier protein] in the cytosol. 3-oxoacyl-[acyl-carrier-protein] synthase (n-C12:1) (EC 2.3.1.179, 2.3.1.41), encoded by CP094468_1_1835.
- H+ + NADPH + 3-oxo-cis-dodec-5-enoyl-[acyl-carrier protein] ⇌ NADP + (R)-3-hydroxy-cis-dodec-5-enoyl-[acyl-carrier protein] in the cytosol. 3-oxoacyl-[acyl-carrier-protein] reductase (n-C12:1) (EC 1.1.1.100), no gene assigned.
- (R)-3-hydroxy-cis-dodec-5-enoyl-[acyl-carrier protein] → H2O + trans-3-cis-5-dodecenoyl-[acyl-carrier protein] in the cytosol. 3-hydroxyacyl-[acyl-carrier-protein] dehydratase (n-C12:1) (EC 4.2.1.59), no gene assigned.
- H+ + NADH + trans-3-cis-5-dodecenoyl-[acyl-carrier protein] ⇌ NAD + cis-dodec-5-enoyl-[acyl-carrier protein] in the cytosol. enoyl-[acyl-carrier-protein] reductase (NADH) (n-C12:1) (EC 1.3.1.9), encoded by CP094468_1_1839.
- H+ + Malonyl-acyl-carrierprotein- + cis-dodec-5-enoyl-[acyl-carrier protein] → CO2 + ACP + 3-oxo-cis-myristol-7-eoyl-[acyl-carrier protein] in the cytosol. 3-oxoacyl-[acyl-carrier-protein] synthase (n-C14:1) (EC 2.3.1.179, 2.3.1.41), encoded by CP094468_1_1835.
- H+ + NADPH + 3-oxo-cis-myristol-7-eoyl-[acyl-carrier protein] ⇌ NADP + (R)-3-hydroxy-cis-myristol-7-eoyl-[acyl-carrier protein] in the cytosol. 3-oxoacyl-[acyl-carrier-protein] reductase (n-C14:1) (EC 1.1.1.100), no gene assigned.
- (R)-3-hydroxy-cis-myristol-7-eoyl-[acyl-carrier protein] → H2O + trans-3-cis-7-myristoleoyl-[acyl-carrier protein] in the cytosol. 3-hydroxyacyl-[acyl-carrier-protein] dehydratase (n-C14:1) (EC 4.2.1.59), no gene assigned.
- H+ + NADH + trans-3-cis-7-myristoleoyl-[acyl-carrier protein] ⇌ NAD + Tetradecenoyl-ACP in the cytosol. enoyl-[acyl-carrier-protein] reductase (NADH) (n-C14:1) (EC 1.3.1.9), encoded by CP094468_1_1839.
- H+ + Malonyl-acyl-carrierprotein- + Tetradecenoyl-ACP → CO2 + ACP + 3-oxo-cis-palm-9-eoyl-[acyl-carrier protein] in the cytosol. 3-oxoacyl-[acyl-carrier-protein] synthase (n-C16:1) (EC 2.3.1.179, 2.3.1.41), encoded by CP094468_1_1835.
- H+ + NADPH + 3-oxo-cis-palm-9-eoyl-[acyl-carrier protein] ⇌ NADP + (R)-3-hydroxy-cis-palm-9-eoyl-[acyl-carrier protein] in the cytosol. 3-oxoacyl-[acyl-carrier-protein] reductase (n-C16:1) (EC 1.1.1.100), no gene assigned.
- (R)-3-hydroxy-cis-palm-9-eoyl-[acyl-carrier protein] → H2O + trans-3-cis-9-palmitoleoyl-[acyl-carrier protein] in the cytosol. 3-hydroxyacyl-[acyl-carrier-protein] dehydratase (n-C16:1) (EC 4.2.1.59), no gene assigned.
- H+ + NADH + trans-3-cis-9-palmitoleoyl-[acyl-carrier protein] ⇌ NAD + Hexadecenoyl-ACP in the cytosol. enoyl-[acyl-carrier-protein] reductase (NADH) (n-C16:1) (EC 1.3.1.9), encoded by CP094468_1_1839.
- H+ + Malonyl-acyl-carrierprotein- + Hexadecenoyl-ACP → CO2 + ACP + 3-oxo-cis-vacc-11-enoyl-[acyl-carrier protein] in the cytosol. 3-oxoacyl-[acyl-carrier-protein] synthase (n-C18:1) (EC 2.3.1.179, 2.3.1.41), encoded by CP094468_1_1835.
- H+ + NADPH + 3-oxo-cis-vacc-11-enoyl-[acyl-carrier protein] ⇌ NADP + (R)-3-hydroxy-cis-vacc-11-enoyl-[acyl-carrier protein] in the cytosol. 3-oxoacyl-[acyl-carrier-protein] reductase (n-C18:1) (EC 1.1.1.100), no gene assigned.
- (R)-3-hydroxy-cis-vacc-11-enoyl-[acyl-carrier protein] → H2O + trans-3-cis-11-vacceoyl-[acyl-carrier protein] in the cytosol. 3-hydroxyacyl-[acyl-carrier-protein] dehydratase (n-C18:1) (EC 4.2.1.59), no gene assigned.
- H+ + NADH + trans-3-cis-11-vacceoyl-[acyl-carrier protein] ⇌ NAD + Octadecenoyl-ACP in the cytosol. enoyl-[acyl-carrier-protein] reductase (NADH) (n-C18:1) (EC 1.3.1.9), encoded by CP094468_1_1839.
- ATP [cytosol] + CoA [cytosol] + H+ [extracellular space] + Decanoate [extracellular space] → PPi [cytosol] + 2 H+ [cytosol] + AMP [cytosol] + Decanoyl-CoA [cytosol]. fatty-acid-CoA ligase (decanoate transport via vectoral Co-A coupling) (EC 6.2.1.2, 6.2.1.3), encoded by CP094468_1_2030.
- ATP [cytosol] + CoA [cytosol] + H+ [extracellular space] + ddca [extracellular space] → PPi [cytosol] + 2 H+ [cytosol] + AMP [cytosol] + Lauroyl-CoA [cytosol]. fatty-acid-CoA ligase (dodecanoate transport via vectoral Co-A coupling) (EC 6.2.1.2, 6.2.1.3), encoded by CP094468_1_2030.
- ATP [cytosol] + CoA [cytosol] + H+ [extracellular space] + Myristic acid [extracellular space] → PPi [cytosol] + 2 H+ [cytosol] + AMP [cytosol] + Myristoyl-CoA [cytosol]. fatty-acid-CoA ligase (tetradecanoate transport via vectoral Co-A coupling) (EC 6.2.1.2, 6.2.1.3), encoded by CP094468_1_2030.
- ATP [cytosol] + CoA [cytosol] + H+ [extracellular space] + tetradecenoate [extracellular space] → PPi [cytosol] + H+ [cytosol] + AMP [cytosol] + Tetradecenoyl-CoA [cytosol]. fatty-acid-CoA ligase (tetradecenoate transport via vectoral Co-A coupling) (EC 6.2.1.2, 6.2.1.3), encoded by CP094468_1_2030.
- ATP [cytosol] + CoA [cytosol] + H+ [extracellular space] + Palmitate [extracellular space] → PPi [cytosol] + 2 H+ [cytosol] + AMP [cytosol] + Palmitoyl-CoA [cytosol]. fatty-acid-CoA ligase (hexadecanoate transport via vectoral Co-A coupling) (EC 6.2.1.2, 6.2.1.3), encoded by CP094468_1_2030.
- ATP [cytosol] + CoA [cytosol] + H+ [extracellular space] + hexadecenoate [extracellular space] → PPi [cytosol] + H+ [cytosol] + AMP [cytosol] + Hexadecenoyl-CoA [cytosol]. fatty-acid-CoA ligase (hexadecenoate transport via vectoral Co-A coupling) (EC 6.2.1.2, 6.2.1.3), encoded by CP094468_1_2030.
- ATP [cytosol] + CoA [cytosol] + H+ [extracellular space] + ocdca [extracellular space] → PPi [cytosol] + 2 H+ [cytosol] + AMP [cytosol] + strcoa [cytosol]. fatty-acid-CoA ligase (octadecanoate transport via vectoral Co-A coupling) (EC 6.2.1.2, 6.2.1.3), encoded by CP094468_1_2030.
- ATP [cytosol] + CoA [cytosol] + H+ [extracellular space] + octadecenoate [extracellular space] → PPi [cytosol] + H+ [cytosol] + AMP [cytosol] + Octadecenoyl-CoA [cytosol]. fatty-acid-CoA ligase (octadecenoate transport via vectoral Co-A coupling) (EC 6.2.1.2, 6.2.1.3), encoded by CP094468_1_2030.
- ATP [cytosol] + CoA [cytosol] + H+ [extracellular space] + Hexanoate [extracellular space] → PPi [cytosol] + 2 H+ [cytosol] + AMP [cytosol] + Hexanoyl-CoA [cytosol]. fatty-acid-CoA ligase (hexanoate transport via vectoral Co-A coupling) (EC 6.2.1.2, 6.2.1.3), encoded by CP094468_1_2030.
- ATP [cytosol] + CoA [cytosol] + H+ [extracellular space] + octanoate [extracellular space] → PPi [cytosol] + 2 H+ [cytosol] + AMP [cytosol] + Octanoyl-CoA [cytosol]. fatty-acid-CoA ligase (octanoate transport via vectoral Co-A coupling) (EC 6.2.1.2, 6.2.1.3), encoded by CP094468_1_2030.
- ATP + CoA + octanoate → PPi + H+ + AMP + Octanoyl-CoA in the cytosol. octanoyl-CoA ligase (EC 6.2.1.2, 6.2.1.3), encoded by CP094468_1_2030.
- ATP + CoA + octadecynoate → PPi + AMP + Octadecynoyl-CoA in the cytosol. fatty-acid--CoA ligase (octadecynoate) (EC 6.2.1.2, 6.2.1.3), encoded by CP094468_1_2030.
- ATP + CoA + ocdca → PPi + H+ + AMP + strcoa in the cytosol. acyl-coenzyme A ligase (EC 6.2.1.2, 6.2.1.3), encoded by CP094468_1_2030.
- ATP + CoA + Decanoate → PPi + H+ + AMP + Decanoyl-CoA in the cytosol. fatty-acid--CoA ligase (decanoate), peroxisomal (EC 6.2.1.2, 6.2.1.3), encoded by CP094468_1_2030.
- ATP + CoA + Fatty acid (Iso-C16:1) ⇌ PPi + H+ + AMP + Iso-C16:1 CoA in the cytosol. fatty-acid--CoA ligase (Iso-C16:1) (EC 6.2.1.2, 6.2.1.3), encoded by CP094468_1_2030.
- ATP + CoA + Fatty acid (Anteiso-C17:1) ⇌ PPi + H+ + AMP + Anteiso-C17:1 CoA in the cytosol. fatty-acid--CoA ligase (anteiso-C17:1) (EC 6.2.1.2, 6.2.1.3), encoded by CP094468_1_2030.
- ATP + CoA + Fatty acid (Iso-C17:1) ⇌ PPi + H+ + AMP + Iso-C17:1 CoA in the cytosol. fatty-acid--CoA ligase (Iso-C17:1) (EC 6.2.1.2, 6.2.1.3), encoded by CP094468_1_2030.
- ATP + CoA + fa1 → PPi + AMP + Iso-C14:0 CoA in the cytosol. fatty-acid--CoA ligase (Iso-C14:0) (EC 6.2.1.2, 6.2.1.3), encoded by CP094468_1_2030.
- ATP + CoA + fa4 → PPi + AMP + Anteiso-C15:0 CoA in the cytosol. fatty-acid--CoA ligase (anteiso-C15:0) (EC 6.2.1.2, 6.2.1.3), encoded by CP094468_1_2030.
- ATP + CoA + fa3 → PPi + AMP + Iso-C15:0 CoA in the cytosol. fatty-acid--CoA ligase (Iso-C15:0) (EC 6.2.1.2, 6.2.1.3), encoded by CP094468_1_2030.
- ATP + CoA + fa6 → PPi + AMP + Iso-C16:0 CoA in the cytosol. fatty-acid--CoA ligase (Iso-C16:0) (EC 6.2.1.2, 6.2.1.3), encoded by CP094468_1_2030.
- ATP + CoA + fa11 → PPi + AMP + Iso-C17:0 CoA in the cytosol. fatty-acid--CoA ligase (Iso-C17:0) (EC 6.2.1.2, 6.2.1.3), encoded by CP094468_1_2030.
- ATP + CoA + Oleate → PPi + H+ + AMP + cis-octadec-9-enoyl-coa in the cytosol. acyl coa transferase (c18:1(c9)) (EC 6.2.1.2, 6.2.1.3), encoded by CP094468_1_2030.
- 12 H+ + 8 NADPH + 4 Malonyl-acyl-carrierprotein- + Iso-C6:0 ACP → 4 H2O + 4 CO2 + 8 NADP + 4 ACP + Iso-C14:0 ACP in the cytosol. b-ketoacyl synthetase (Iso-C14:0) (EC 2.3.1.179, 2.3.1.41), encoded by CP094468_1_1835.
- 12 H+ + 8 NADPH + 4 Malonyl-acyl-carrierprotein- + Iso-C7:0 ACP → 4 H2O + 4 CO2 + 8 NADP + 4 ACP + iso-C15:0 ACP in the cytosol. b-ketoacyl synthetase (Iso-C15:0) (EC 2.3.1.179, 2.3.1.41), encoded by CP094468_1_1835.
- 15 H+ + 10 NADPH + 5 Malonyl-acyl-carrierprotein- + Fatty Acid (n-C5:0 ACP) → 5 H2O + 5 CO2 + 10 NADP + 5 ACP + pentadecanoyl-ACP (n-C15:0ACP) in the cytosol. b-ketoacyl synthetase (C15:0) (EC 2.3.1.179, 2.3.1.41), encoded by CP094468_1_1835.
- 15 H+ + 10 NADPH + 5 Malonyl-acyl-carrierprotein- + Iso-C6:0 ACP → 5 H2O + 5 CO2 + 10 NADP + 5 ACP + Iso-C16:0 ACP in the cytosol. b-ketoacyl synthetase (Iso-C16:0) (EC 2.3.1.179, 2.3.1.41), encoded by CP094468_1_1835.
- 18 H+ + 12 NADPH + 6 Malonyl-acyl-carrierprotein- + Fatty Acid (n-C5:0 ACP) → 6 H2O + 6 CO2 + 12 NADP + 6 ACP + heptadecanoyl-ACP (n-C17:0ACP) in the cytosol. b-ketoacyl synthetase (C17:0) (EC 2.3.1.179, 2.3.1.41), encoded by CP094468_1_1835.

Genes: CP094468_1_2030, CP094468_1_1839, CP094468_1_1835, CP094468_1_1840, CP094468_1_1079, CP094468_1_188, CP094468_1_97

Subsystem: stearate biosynthesis II (bacteria and plants)